One subsystem of Model Exported from COBRA Toolbox (emilpaulitz/PCM), a genome-scale metabolic model of Arabidopsis thaliana: 4 reactions and 3 genes.

reaction | equation | compartment | EC | gene rule | PMID
CBP synthase | H2O, water + 2 Adenosine 5-triphosphate + Glutamine + Bicarbonate → 2 Adenosine 5-diphosphate + Orthophosphate + Glutamate + 2 H+, proton + Carbamoyl phosphate | chloroplast | 6.3.5.5 | lcl_JAHRHJ020000005.1_prot_KAH9314401.1_950 and CARA | -
2-(Nomega-L-arginino)succinate arginine-lyase (fumarate-forming) | N-(L-Arginino)succinate ⇌ L-Arginine + 2 H+, proton + Fumarate | chloroplast | 4.3.2.1 | KI387_023500 | -
Carbamoyl-phosphate:L-ornithine carbamoyltransferase | L-Ornithine + Carbamoyl phosphate ⇌ Orthophosphate + L-Citrulline | chloroplast | 2.1.3.3 | - | -
L-Citrulline:L-aspartate ligase (AMP-forming) | Adenosine 5-triphosphate + Aspartate + L-Citrulline → Diphosphate, Pyrophosphate + Adenosine 5-monophosphate + N-(L-Arginino)succinate | chloroplast | 6.3.4.5 | - | -

Genes: KI387_023500, lcl_JAHRHJ020000005.1_prot_KAH9314401.1_950, CARA

Subsystem: MetaCyc:L-arginine biosynthesis I (via L-ornithine)